One subsystem of KBase model GCF_000213825.1, a genome-scale metabolic model of Streptococcus parauberis KCTC 11537: 3 reactions and 1 gene.
The model file names no subsystems; reactions are grouped by the subsystem or pathway that their identifiers have in BiGG, VMH, KEGG or MetaCyc, so a group may be only a fragment of its pathway.

1. L-ascorbate 6-phosphate lactonase, EC 3.1.1.-
   H2O + L-Ascorbate 6-phosphate -> 3-keto-L-gulonate-6-phosphate  (cytosol)
   Genes: STP_RS10275

2. 2-dehydro-3-deoxy-L-pentonate glycolaldehyde-lyase (pyruvate-forming), EC 4.1.2.18, 4.1.2.28
   Pyruvate + Glycolaldehyde -> 2-Dehydro-3-deoxy-L-pentonate  (cytosol)

3. 2-Dehydro-3-deoxy-L-arabinonate hydro-lyase, EC 4.2.1.141, 4.2.1.43
   2-Dehydro-3-deoxy-L-pentonate -> H2O + 2,5-Dioxopentanoate  (cytosol)

Subsystem: Ascorbate and aldarate metabolism